A KEGG organism pathway
Organism: Bartonella henselae BM1374163 (Prokaryotes > Bacteria > Alphaproteobacteria > Bartonella)
Projected from a reference pathway through KEGG orthologs, so not all of it need apply to this organism.
Only part of this genome's gene assignments is listed here.

Reactions:
* D-Glucose 1-phosphate => UDP-glucose. UTP + D-Glucose 1-phosphate <=> Diphosphate + UDP-glucose (R00289, EC 2.7.7.9). Catalysed by UTP--glucose-1-phosphate uridylyltransferase: galU (PRJBM_00184).
* D-Ribulose 5-phosphate <=> D-Xylulose 5-phosphate (R01529, EC 5.1.3.1). Catalysed by ribulose-phosphate 3-epimerase: rpe (PRJBM_00938).

Name of this pathway: Pentose and glucuronate interconversions - Bartonella henselae BM1374163
KEGG pathway bhn00040
Class: Metabolism > Carbohydrate metabolism
